lane122s000529_megahit (franciscozorrilla/soil_auxo), a genome-scale metabolic model of an organism or community that the file does not name: subsystems with one or two reactions
The model file names no subsystems; reactions are grouped by the subsystem or pathway that their identifiers have in BiGG, VMH, KEGG or MetaCyc, so a group may be only a fragment of its pathway.

- 2-Oxoglutarate + H+ + Isochorismate ⇌ 2-Succinyl-6-hydroxy-2,4-cyclohexadiene-1-carboxylate + CO2 + Pyruvate in the cytosol. 2 succinyl 6 hydroxy 2 4 cyclohexadiene 1 carboxylate synthase (EC 2.2.1.9, 2.5.1.64, 4.1.1.71, 4.1.3.-, 4.2.99.20), encoded by k141_489_flag_0_multi_12_9958_len_34490_31.
Subsystem: Ubiquinone and other terpenoid-quinone biosynthesis

- (R)-3-Hydroxyoctanoyl-[acyl-carrier protein] + CoA ⇌ Acyl carrier protein + (R)-Hydroxyoctanoyl-CoA in the cytosol. 3 Hydroxyacyl ACPCoA Transacylase, no gene assigned.
- 3-Oxooctanoyl-CoA + H+ + NADPH ⇌ (R)-Hydroxyoctanoyl-CoA + NADP+ in the cytosol. 3R  3 Hydroxyacyl CoANADP oxidoreductase (EC 1.1.1.36), no gene assigned.
Subsystem: PHAs Metabolism

- (S)-3-Methyl-2-oxopentanoate + H+ → 2 methylbutyraldehyde + CO2 in the cytosol. 3 Methyl 2 oxopentanoate decarboxylase (EC 4.1.1.72), encoded by k141_536_flag_0_multi_9_9922_len_15089_3.
Subsystem: Complex Alcohol Metabolism

- CoA + 3-Oxoadipyl-CoA → Acetyl-CoA + Succinyl-CoA in the cytosol. 3-oxoadipyl-CoA thiolase (EC 2.3.1.16, 2.3.1.174), encoded by k141_192_flag_1_multi_10_0000_len_43424_25 or k141_339_flag_1_multi_10_0000_len_48404_19.
Subsystem: Benzoate degradation

- 4-Hydroxy-benzyl alcohol + NAD+ ⇌ 4-Hydroxybenzaldehyde + H+ + NADH in the cytosol. 4 hydroxy benzyl alcohol dehydrogenase, no gene assigned.
Subsystem: Cofactor and Prosthetic Group Biosynthesis, Thiamine Metabolism

- H+ + Pyruvate + Thiamine diphosphate → CO2 + Hydroxy ethyl Thiamin diphosphate in the cytosol. Acetolactate synthase (EC 2.2.1.6), no gene assigned.
Subsystem: Energy Production and Conversion

- R Acetoin + CoA + NAD+ → Acetaldehyde + Acetyl-CoA + H+ + NADH in the cytosol. Acetoin dehydrogenase, encoded by (k141_647_flag_0_multi_11_9972_len_87036_6 and k141_647_flag_0_multi_11_9972_len_87036_7 and k141_647_flag_0_multi_11_9972_len_87036_8) or (k141_392_flag_1_multi_11_0000_len_13774_4 and k141_392_flag_1_multi_11_0000_len_13774_5 and k141_392_flag_1_multi_11_0000_len_13774_6 and k141_392_flag_1_multi_11_0000_len_13774_7).
Subsystem: Alternate Carbon, Butanediol Metabolism

- Adenosyl cobinamide + H2O ⇌ Adenosyl-cobyric acid + 1-Aminopropan-2-ol in the cytosol. MNXR85327 (EC 3.5.1.90), no gene assigned.
Subsystem: Vitamins & Cofactor Biosynthesis

- ADPglucose + H2O → AMP + D-Glucose 1-phosphate + 2 H+ in the cytosol. ADPglucose diphosphatase (EC 3.6.1.13, 3.6.1.21, 3.6.1.9), no gene assigned.
- ATP + H+ + Sulfate → Adenosine 5'-phosphosulfate + Diphosphate in the cytosol. Sulfate adenylyltransferase (EC 2.7.7.4), encoded by k141_45_flag_1_multi_9_0000_len_30702_10.
Subsystem: Nucleotides

- 5-amino-1-(5-phospho-D-ribosyl)imidazole + ATP + CO2 + H2O → 5-amino-1-(5-phospho-D-ribosyl)imidazole-4-carboxylate + ADP + 2 H+ + Phosphate in the cytosol. Phosphoribosylaminoimidazole carboxylase  ATP dependent, encoded by k141_458_flag_0_multi_15_9964_len_49806_3 and k141_458_flag_0_multi_15_9964_len_49806_4.
Subsystem: Purine metabolism (De novo)

- 5-amino-1-(5-phospho-D-ribosyl)imidazole + CO2 ⇌ 5-amino-1-(5-phospho-D-ribosyl)imidazole-4-carboxylate + H+ in the cytosol. Phosphoribosylaminoimidazole carboxylase (EC 4.1.1.21), no gene assigned.
Subsystem: IMP Biosynthesis

- Formaldehyde + H2O + NAD+ → Formate + 2 H+ + NADH in the cytosol. Aldehyde dehydrogenase  formaldehyde  NAD (EC 1.2.1.46), encoded by k141_486_flag_1_multi_8_0000_len_6600_2.
Subsystem: Redox Metabolism

- H2O + (S)-Methylmalonate semialdehyde + NAD+ ⇌ 2 H+ + Methylmalonate + NADH in the cytosol. ALDH_1, no gene assigned.
- Glutaryl-CoA mitochondria ⇌ Crotonoyl-CoA + CO2 + H+ in the cytosol. GCDH, no gene assigned.
Subsystem: Lysine degradation

- Chorismate + Ammonium → Anthranilate + H2O + H+ + Pyruvate in the cytosol. Anthranilate synthase 2 (EC 4.1.3.27), encoded by k141_600_flag_1_multi_11_2163_len_42113_18 and k141_600_flag_1_multi_11_2163_len_42113_19.
Subsystem: Phenylalanine, tyrosine and tryptophan biosynthesis

- L-Arginine [extracellular space] + ATP [cytosol] + H2O [cytosol] → ADP [cytosol] + L-Arginine [cytosol] + H+ [cytosol] + Phosphate [cytosol]. L-arginine transport via ABC system (EC 3.6.3.21), encoded by k141_329_flag_0_multi_10_9883_len_36822_20 and k141_329_flag_0_multi_10_9883_len_36822_21 and k141_329_flag_0_multi_10_9883_len_36822_22.
- ATP [cytosol] + H2O [cytosol] + L-Threonine [extracellular space] → ADP [cytosol] + H+ [cytosol] + Phosphate [cytosol] + L-Threonine [cytosol]. L-threonine transport via ABC system, encoded by k141_208_flag_1_multi_13_0000_len_20569_13 and k141_208_flag_1_multi_13_0000_len_20569_4 and k141_208_flag_1_multi_13_0000_len_20569_5 and k141_208_flag_1_multi_13_0000_len_20569_6 and k141_208_flag_1_multi_13_0000_len_20569_7.
Subsystem: ATP-driven transport

- L-Aspartate + NAD+ → 2 H+ + Iminoaspartate + NADH in the cytosol. L-aspartate oxidase (EC 1.4.1.21), encoded by k141_619_flag_1_multi_11_0000_len_12790_5.
- H+ + Nicotinate + 5-Phospho-alpha-D-ribose 1-diphosphate ⇌ Nicotinate D-ribonucleotide + Diphosphate in the cytosol. NAPRTase (rev) (EC 2.4.2.11), encoded by k141_261_flag_1_multi_10_0000_len_30587_1.
Subsystem: Nicotinate and nicotinamide metabolism

- Arsenate + Reduced thioredoxin + 2 H+ → Arsenite + H2O + Oxidized thioredoxin in the cytosol. Arsenate reductase (thioredoxin) (EC 1.20.4.1, 1.20.4.4), encoded by k141_62_flag_1_multi_10_0000_len_14444_11.
Subsystem: arsenate detoxification II

- Biotin [cytosol] ⇌ Biotin [extracellular space]. Release of biotin across the basolatral membrane, no gene assigned.
Subsystem: Transport of unknown mechanism

- 2 Hydrogen peroxide → 2 H2O + O2 in the cytosol. Catalase (EC 1.11.1.21, 1.11.1.6), encoded by k141_291_flag_1_multi_11_0000_len_34658_9 or k141_326_flag_0_multi_11_9975_len_53581_39 or k141_459_flag_1_multi_8_1802_len_5936_1.
- 2 H+ + 2 Superoxide anion → Hydrogen peroxide + O2 in the cytosol. Superoxide dismutase (EC 1.15.1.1), encoded by k141_313_flag_1_multi_13_0000_len_1369_1 or k141_87_flag_1_multi_11_0000_len_1642_1.
Subsystem: ROS Detoxification

- Choline + NAD+ → Betaine aldehyde + H+ + NADH in the cytosol. Choline dehydrogenase (EC 1.1.1.1), encoded by k141_549_flag_1_multi_10_0000_len_9522_4.
- D-Alanine + H2O + O2 → Hydrogen peroxide + Ammonium + Pyruvate in the cytosol. D amino acid oxidase (EC 1.4.3.19, 1.4.3.3), encoded by k141_369_flag_1_multi_10_0000_len_5153_4.
Subsystem: Other Amino Acid Metabolism

- Hydrogen cyanide + Thiosulfate → H+ + Sulfite + Thiocyanate in the cytosol. Cyanide sulfurtransferase (EC 2.8.1.1), encoded by k141_171_flag_1_multi_11_0000_len_28231_17 or k141_648_flag_1_multi_8_0000_len_5840_4.
Subsystem: Sulfite metabolism

- Farnesyl diphosphate + 7 Isopentenyl diphosphate → (E,E,E,E,E,E,E,Z,Z) Decaprenyl diphosphate + 7 Diphosphate in the cytosol. DCPDPS, no gene assigned.
- (E,E,E,E,E,E,E,Z,Z) Decaprenyl diphosphate + Isopentenyl diphosphate + H+ → Diphosphate + Undecaprenyl diphosphate in the cytosol. UDPDPS2, no gene assigned.
Subsystem: Polyprenyl Metabolism

- Dihydroneopterin → 2 Amino 4 hydroxy 6 hydroxymethyl 7 8 dihydropteridine + Glycolaldehyde in the cytosol. Dihydroneopterin aldolase, encoded by k141_101_flag_0_multi_10_9939_len_19699_5.
- 2 Amino 4 hydroxy 6 hydroxymethyl 7 8 dihydropteridine + 4-Aminobenzoate → Dihydropteroate + H2O in the cytosol. Dihydropteroate synthase, encoded by k141_101_flag_0_multi_10_9939_len_19699_6.
Subsystem: Folate biosynthesis

- 1,2-Dihydroxy-1,2-dihydrophenylacetyl-CoA + CoA + 2 H2O → (3S)-3-Hydroxyadipyl-CoA + Acetyl-CoA + Hydrogen + H+ in the cytosol. 1,2-Dihydroxy-1,2-dihydrophenylacetyl-CoA Hydratase/Isomerase/Ketothiolase complex, encoded by k141_192_flag_1_multi_10_0000_len_43424_22 and k141_192_flag_1_multi_10_0000_len_43424_25.
- (3S)-3-Hydroxyadipyl-CoA → Hydrogen + 3-Oxoadipyl-CoA in the cytosol. 3-hydroxyadipyl-CoA dehydrogenase, encoded by k141_418_flag_0_multi_10_9971_len_82679_19.
Subsystem: Phenylacetyl-CoA pathway

- 5,6-dihydrouracil + H2O → N-Carbamoyl-beta-alanine + H+ in the cytosol. Dihydropyrimidinase (5,6-dihydrouracil) (EC 3.5.2.2), encoded by k141_232_flag_1_multi_10_0000_len_7586_4.
Subsystem: Pyrimidine catabolism

- GTP + 3 H2O → 2 5 Diamino 6 hydroxy 4 5 phosphoribosylamino pyrimidine + Formate + 2 H+ + Diphosphate in the cytosol. GTP cyclohydrolase II, encoded by k141_147_flag_1_multi_10_0000_len_8579_3 or k141_265_flag_1_multi_7_9974_len_9207_4.
- 2 5 Diamino 6 hydroxy 4 5 phosphoribosylamino pyrimidine + H2O + H+ → 5-Amino-6-(5'-phosphoribosylamino)uracil + Ammonium in the cytosol. Diaminohydroxyphosphoribosylaminopyrimidine deaminase, encoded by k141_279_flag_1_multi_13_0000_len_31358_12.
Subsystem: Riboflavin metabolism

- L-Cysteine ⇌ D-Cysteine in the cytosol. Cysteine racemase, no gene assigned.
- L-Methionine ⇌ D-Methionine in the cytosol. Methionine racemase, no gene assigned.
Subsystem: Alternate Carbon and Nitrogen source, D Amino acids Metabolism

- 2 5 Dioxopentanoate + H2O + NADP+ ⇌ 2-Oxoglutarate + 2 H+ + NADPH in the cytosol. Ketoglutarate semialdehyde dehydrogenase, no gene assigned.
Subsystem: Alternate Carbon, Ascorbate and Aldarate Metabolism

- D-Fructose 1-phosphate ⇌ Dihydroxyacetone phosphate + D-Glyceraldehyde in the cytosol. D Fructose 1 phosphate D glyceraldehyde 3 phosphate lyase (EC 4.1.2.13), encoded by k141_490_flag_1_multi_9_0000_len_9373_2 or k141_636_flag_1_multi_11_0000_len_36447_20 or k141_676_flag_1_multi_12_9936_len_22815_4.
Subsystem: Fructose and mannose metabolism

- Formate + NAD+ → CO2 + NADH in the cytosol. Formate dehydrogenase (EC 1.2.1.2), encoded by k141_110_flag_1_multi_9_0000_len_7728_1 or (k141_280_flag_1_multi_10_0000_len_5519_2 and k141_674_flag_1_multi_10_9982_len_68253_47) or (k141_674_flag_1_multi_10_9982_len_68253_45 and k141_674_flag_1_multi_10_9982_len_68253_47) or (k141_674_flag_1_multi_10_9982_len_68253_47 and k141_705_flag_1_multi_11_0000_len_16786_11).
Subsystem: Methane metabolism

- Iron (Fe3+) + Pyoverdine P putida specific ⇌ Ferrypyoverdine P putida KT2440 specific in the extracellular space. Ferripyoverdine complex formation  P putida KT2440 specific, spontaneous (no gene).
Subsystem: Iron uptake and metabolism

- Fumarate + Menaquinol 6 → Menaquinone 6 + Succinate in the cytosol. FRD5 (EC 1.3.99.1), no gene assigned.
- ATP + Bicarbonate + Pyruvate → ADP + H+ + Oxaloacetate + Phosphate in the cytosol. Pyruvate carboxylase (EC 6.4.1.1), encoded by k141_261_flag_1_multi_10_0000_len_30587_7 or k141_261_flag_1_multi_10_0000_len_30587_8 or k141_36_flag_1_multi_8_9529_len_20463_11.
Subsystem: TCA cycle

- Beta D-Galactose → D-Galactose in the cytosol. Aldose 1-epimerase (galactose) (EC 5.1.3.3), encoded by k141_425_flag_1_multi_8_0000_len_10090_3.
Subsystem: Galactose metabolism

- Beta D-Galactose [extracellular space] + H+ [extracellular space] → Beta D-Galactose [cytosol] + H+ [cytosol]. GALt2_3, no gene assigned.
Subsystem: Secondary transporters

- S Aminomethyldihydrolipoylprotein CH6NS2X + 5,6,7,8-Tetrahydrofolate → Dihydrolipolprotein H2S2X + 5,10-Methylenetetrahydrofolate + Ammonium in the cytosol. Glycine cleavage complex (EC 2.1.2.10), encoded by k141_171_flag_1_multi_11_0000_len_28231_14.
Subsystem: One carbon pool by folate

- Adenosyl cobinamide + GTP ⇌ Adenosyl cobinamide phosphate + GDP + H+ in the cytosol. GDOCBIK, no gene assigned.
Subsystem: Vitamin B12 and protoheme metabolism

- D-Glucarate [extracellular space] + H+ [extracellular space] → D-Glucarate [cytosol] + H+ [cytosol]. D-glucarate transport via proton symport, reversible, encoded by k141_410_flag_0_multi_12_9927_len_19759_7.
- 4-Aminobutanoate [cytosol] + L-Glutamate [extracellular space] ⇌ 4-Aminobutanoate [extracellular space] + L-Glutamate [cytosol]. 4-aminobutyrate/glutamate antiport, no gene assigned.
Subsystem: Putative Transporters

- (R)-S-Lactoylglutathione ⇌ Reduced glutathione + Methylglyoxal in the cytosol. Glyoxalase I; Ni-dependent (EC 4.4.1.5), encoded by k141_528_flag_1_multi_5_0000_len_1487_2.
Subsystem: Calvin cycle/Pentose phosphate pathway

- ATP + D-Gluconate → 6-Phospho-D-gluconate + ADP + H+ in the cytosol. Gluconokinase, no gene assigned.
- Alpha D-glucose ⇌ D-Glucose in the cytosol. Aldose 1-epimerase (EC 5.1.3.3), encoded by k141_425_flag_1_multi_8_0000_len_10090_3.
Subsystem: Carbohydrate Metabolism

- 2 Reduced glutathione + Hydrogen peroxide → Oxidized glutathione + 2 H2O in the extracellular space. Glutathione peroxidase (EC 1.11.1.9), encoded by k141_521_flag_0_multi_11_0000_len_29146_7.
Subsystem: Glutathione metabolism

- Hydroxymethylglutaryl CoA → Acetoacetate + Acetyl-CoA in the cytosol. Hydroxymethylglutaryl-CoA lyase (EC 4.1.3.4), encoded by k141_250_flag_0_multi_9_0000_len_34343_27 or k141_261_flag_1_multi_10_0000_len_30587_6.
Subsystem: Terpenoid backbone biosynthesis

- H+ [periplasm] + Indole 3 acetate [cytosol] → H+ [cytosol] + Indole 3 acetate [periplasm]. Indole 3 acetic acid export  periplasm, no gene assigned.
Subsystem: Transport, solvent extrusion

- Acetyl-CoA + 20 H+ + 7 Malonyl CoA + 14 NADPH → 7 CO2 + 8 CoA + 6 H2O + Hexadecanoate (n-C16:0) + 14 NADP+ in the cytosol. B-ketoacyl synthetase (palmitate, n-C16:0) (EC 2.3.1.41, 2.3.1.85), encoded by (k141_162_flag_1_multi_8_0000_len_4269_4 and k141_217_flag_0_multi_11_0000_len_12441_6 and k141_217_flag_0_multi_11_0000_len_12441_7 and k141_324_flag_1_multi_11_0000_len_19404_17) or (k141_217_flag_0_multi_11_0000_len_12441_6 and k141_217_flag_0_multi_11_0000_len_12441_7 and k141_324_flag_1_multi_11_0000_len_19404_17 and k141_387_flag_1_multi_12_0000_len_20646_7 and k141_419_flag_1_multi_10_0000_len_27009_25 and k141_472_flag_1_multi_6_0000_len_4387_2).
Subsystem: Fatty acid elongation

- H+ [extracellular space] + Potassium [cytosol] → H+ [cytosol] + Potassium [extracellular space]. Potassium transport out via proton antiport, encoded by k141_279_flag_1_multi_13_0000_len_31358_1 or k141_279_flag_1_multi_13_0000_len_31358_2 or k141_279_flag_1_multi_13_0000_len_31358_3 or k141_279_flag_1_multi_13_0000_len_31358_4 or k141_279_flag_1_multi_13_0000_len_31358_6 or k141_279_flag_1_multi_13_0000_len_31358_7.
Subsystem: Channel-type facilitator

- H2O + Laminaribiose → 2 D-Glucose in the cytosol. Laminaribiase, encoded by k141_498_flag_1_multi_10_0000_len_11249_10.
Subsystem: Laminarine Metabolism

- D-Glucose 6-phosphate → 1D-myo-Inositol 1-phosphate in the cytosol. Myo Inositol 1 phosphate synthase (EC 5.5.1.4), no gene assigned.
Subsystem: Inositol phosphate metabolism

- CoA + Malonate semialdehyde + NAD+ → Acetyl-CoA + CO2 + NADH in the cytosol. Methylmalonate-semialdehyde dehydrogenase (malonic semialdehyde) (EC 1.2.1.18, 1.2.1.27), encoded by k141_636_flag_1_multi_11_0000_len_36447_29.
Subsystem: Inositol Metabolism

- 3 H+ [cytosol] + Menaquinone 6 [cytosol] + NADPH [cytosol] → 2 H+ [extracellular space] + Menaquinol 6 [cytosol] + NADP+ [cytosol]. NDH 1, encoded by k141_112_flag_1_multi_10_0000_len_19699_12 and k141_112_flag_1_multi_10_0000_len_19699_16.
Subsystem: Respiratory chain

- ATP + H2O → ADP + H+ + Phosphate in the cytosol. Nucleoside-triphosphatase (ATP) (EC 3.6.1.15, 3.6.1.3, 3.6.1.5, 3.6.1.8, 3.6.3.1, 3.6.3.10, 3.6.3.11, 3.6.3.12, 3.6.3.14, 3.6.3.15, 3.6.3.16, 3.6.3.17, 3.6.3.18, 3.6.3.19, 3.6.3.2, 3.6.3.20, 3.6.3.21, 3.6.3.22, 3.6.3.23, 3.6.3.24, 3.6.3.25, 3.6.3.26, 3.6.3.27, 3.6.3.28, 3.6.3.29, 3.6.3.3, 3.6.3.30, 3.6.3.31, 3.6.3.32, 3.6.3.33, 3.6.3.34, 3.6.3.35, 3.6.3.36, 3.6.3.37, 3.6.3.38, 3.6.3.39, 3.6.3.4, 3.6.3.40, 3.6.3.41, 3.6.3.42, 3.6.3.43, 3.6.3.44, 3.6.3.46, 3.6.3.47, 3.6.3.48, 3.6.3.49, 3.6.3.5, 3.6.3.50, 3.6.3.51, 3.6.3.52, 3.6.3.53, 3.6.3.54, 3.6.3.6, 3.6.3.7, 3.6.3.8, 3.6.3.9, 3.6.4.1, 3.6.4.10, 3.6.4.11, 3.6.4.12, 3.6.4.13, 3.6.4.2, 3.6.4.3, 3.6.4.4, 3.6.4.5, 3.6.4.6, 3.6.4.7, 3.6.4.8, 3.6.4.9), encoded by k141_418_flag_0_multi_10_9971_len_82679_79 or k141_479_flag_1_multi_13_9978_len_72219_17.
- ATP + H2O → ADP + H+ + Phosphate in the cytosol. ATP maintenance requirement (EC 3.6.1.15, 3.6.1.3, 3.6.1.5), no gene assigned.
Subsystem: Biomass and maintenance functions

- Dihydrosirohydrochlorin + NADP+ → H+ + NADPH + Sirohydrochlorin in the cytosol. PC2DHG, no gene assigned.
Subsystem: Porphyrin and chlorophyll metabolism

- Hydrogen + O2 + Phenylacetyl-CoA → 1,2-Dihydroxy-1,2-dihydrophenylacetyl-CoA in the cytosol. Phenylacetyl-CoA oxygenase/reductase, encoded by k141_192_flag_1_multi_10_0000_len_43424_16 and k141_192_flag_1_multi_10_0000_len_43424_19.
- O2 + Phenylpyruvate → 2-Hydroxyphenylacetate + CO2 in the cytosol. Phenylpyruvate:oxygen oxidoreductase (hydroxylating,decarboxylating) (EC 1.13.11.27), encoded by k141_636_flag_1_multi_11_0000_len_36447_21.
Subsystem: Phenylalanine metabolism

- H+ + Phenylpyruvate → CO2 + Phenylacetaldehyde in the cytosol. Phenylpyruvate decarboxylase (EC 4.1.1.-, 4.1.1.43), encoded by k141_536_flag_0_multi_9_9922_len_15089_3.
Subsystem: Aromatic Compounds Degradation, Phenylacetyl CoA Catabolom

- Alpha-D-Ribose 5-phosphate + Uracil → H2O + Pseudouridine 5 phosphate in the cytosol. Pseudouridylate synthase, encoded by k141_418_flag_0_multi_10_9971_len_82679_53.
Subsystem: Translation

- H2O + Raffinose → D-Fructose + Melibiose in the cytosol. Raffinose hydrolyzing enzyme (EC 3.2.1.26), encoded by k141_196_flag_1_multi_7_0000_len_4708_3.
Subsystem: Raffinose Metabolism

- H2O + Raffinose → D-Fructose + Melibiose in the periplasm. Raffinose hydrolase (EC 3.2.1.26), encoded by k141_196_flag_1_multi_7_0000_len_4708_3.
Subsystem: Alternate Carbon source

- H+ + NADPH + Succinyl-CoA ⇌ CoA + NADP+ + Succinic semialdehyde in the cytosol. Succinyl-coA reductase (NADPH) (EC 1.2.1.76), encoded by k141_704_flag_1_multi_11_0000_len_32821_21.
Subsystem: Oxidoreduction of electron transfer metabolites

- H2O + Thiamin monophosphate → Phosphate + Thiamin in the cytosol. Thiamin phosphatase (EC 3.1.3.2), no gene assigned.
- H2O + Thiamin → 4-Amino-5-hydroxymethyl-2-methylpyrimidine + 4-Methyl-5-(2-hydroxyethyl)-thiazole + H+ in the cytosol. Thiaminase (EC 3.5.99.2), encoded by k141_237_flag_1_multi_9_0000_len_4120_3 or k141_510_flag_1_multi_11_0000_len_26098_28.
Subsystem: Thiamine metabolism

- L-Cysteine + 1-deoxy-D-xylulose + L-Tyrosine → 4-Hydroxy-benzyl alcohol + 4-Methyl-5-(2-hydroxyethyl)-thiazole + CO2 + H2O + 2 H+ + Ammonium + Pyruvate in the cytosol. THZSN, encoded by k141_369_flag_1_multi_10_0000_len_5153_7.
Subsystem: Thiamin Biosynthesis

- 2-Oxoglutarate + L-Tryptophan ⇌ L-Glutamate + Indolepyruvate in the cytosol. Tryptophan transaminase (EC 2.6.1.27), encoded by k141_117_flag_1_multi_9_0000_len_10621_3 or k141_57_flag_1_multi_12_0000_len_38398_20.
Subsystem: Tryptophan metabolism

- H2O + UDP-N-acetyl-D-glucosamine ⇌ N-Acetyl-D-mannosamine + H+ + UDP in the cytosol. UDP-N-acetyl-D-glucosamine 2-epimerase (Hydrolysis) (EC 3.2.1.183, 5.1.3.14, 5.1.3.7), encoded by k141_676_flag_1_multi_12_9936_len_22815_22.
Subsystem: Aminosugar metabolism